NAD metabolism in Escherichia coli 3 2303
Subsystem of AGORA2 Escherichia coli 3 2303, a genome-scale metabolic model of Escherichia coli 3 2303, version 2.01. It holds 19 reactions and 26 genes.

reaction | equation | compartment | EC | gene rule | PMID
L-aspartate oxidase | L-aspartate + H2O + O2 -> Hydrogen peroxide + Ammonium + Oxaloacetate | cytosol | 1.4.3.16 | EC32303_RS08600 or WP_001094491.1 | -
L-aspartate oxidase | L-aspartate + Fumarate -> H+ + Iminoaspartate + Succinate | cytosol | 1.4.3.16 | - | -
quinolinate synthase | Dihydroxyacetone phosphate + Iminoaspartate -> 2 H2O + phosphate + quinolinate(2-) | cytosol | 4.1.99.- | 869691.4.146.peg | -
Nicotinate-Nucleotide Diphosphorylase (Carboxylating) | 2 H+ + 5-Phospho-alpha-D-ribose 1-diphosphate + quinolinate(2-) -> CO2 + Nicotinate D-ribonucleotide + Diphosphate | cytosol | 2.4.2.19 | 869691.4.2784.peg | -
Nicotinate-Nucleotide Adenylyltransferase | ATP + H+ + Nicotinate D-ribonucleotide -> Deamino-NAD+ + Diphosphate | cytosol | 2.7.7.1, 2.7.7.18 | 869691.4.247.peg | -
NAD synthase (nh3) | ATP + Deamino-NAD+ + Ammonium -> AMP + H+ + NAD+ + Diphosphate | cytosol | 6.3.1.5, 6.3.5.1 | 869691.4.1813.peg | -
NAD Synthase (Glutamine-Hydrolysing) | ATP + Deamino-NAD+ + L-glutamine + H2O -> AMP + L-glutamate + H+ + NAD+ + Diphosphate | cytosol | 6.3.5.1 | WP_000970126.1 | -
Nicotinate-nucleotide dimethylbenzimidazole phosphoribosyltransferase | 5,6-Dimethylbenzimidazole + Nicotinate D-ribonucleotide -> N1-(5-Phospho-alpha-D-ribosyl)-5,6-dimethylbenzimidazole + H+ + Nicotinate | cytosol | 2.4.2.21 | EC32303_RS16225 or WP_001166163.1 | -
NAPRTase | H+ + Nicotinate + 5-Phospho-alpha-D-ribose 1-diphosphate -> Nicotinate D-ribonucleotide + Diphosphate | cytosol | 2.4.2.11 | WP_001307697.1 or EC32303_RS16505 | -
nucleotide phosphatase | H+ + Nicotinate + alpha-D-Ribose 1-phosphate <-> Nicotinate D-ribonucleoside + phosphate | cytosol | 2.4.2.1 | EC32303_RS09240 or (WP_000224879.1 or WP_000084573.1) | -
L-aspartate oxidase | L-aspartate + O2 -> Hydrogen peroxide + H+ + Iminoaspartate | cytosol | 1.4.3.16 | 869691.4.3045.peg | -
NAD Kinase | ATP + NAD+ -> ADP + H+ + NADP+ | cytosol | 2.7.1.23 | EC32303_RS08800 | -
NAD kinase (dTTP) | dTTP + NAD+ -> dTDP + H+ + NADP+ | cytosol | 2.7.1.23 | EC32303_RS08800 | -
NADP phosphatase | H2O + NADP+ -> NAD+ + phosphate | cytosol | 3.1.3.-, 3.1.3.1, 3.1.3.2 | WP_001336489.1 | -
nicotinamide-nucleotide adenylyltransferase | ATP + H+ + NMN -> NAD+ + Diphosphate | cytosol | 2.7.7.1, 2.7.7.18 | EC32303_RS09270 or EC32303_RS21505 | -
NMN phosphatase | ADP + H+ + NMN -> ATP + N-Ribosylnicotinamide | cytosol | 3.1.3.2 | EC32303_RS09270 or EC32303_RS09425 | -
Purine-Nucleoside Phosphorylase | phosphate + N-Ribosylnicotinamide <-> H+ + Nicotinamide + alpha-D-Ribose 1-phosphate | cytosol | 2.4.2.-, 2.4.2.1 | EC32303_RS09240 or (WP_000084573.1 or WP_000224879.1) | -
nicotinamidase | H2O + Nicotinamide -> Nicotinate + Ammonium | cytosol | 3.5.1.19 | EC32303_RS14520 | -
NAD(P) transhydrogenase (B-specific) | NAD+ + NADPH <-> NADH + NADP+ | cytosol | 1.6.1.1 | (WP_001120810.1 or EC32303_RS12325) or EC32303_RS13720 or (EC32303_RS13715 or WP_000014036.1) | -